One subsystem of phaeogem Thalassiosira pseudonana, a genome-scale metabolic model of Thalassiosira pseudonana: 3 reactions and 1 gene.

1. RXN-12753
   NADH + H2O => (S)-NADHX  (cytosol)

2. RXN-12754
   NADH + H2O => (R)-NADHX  (cytosol)

3. (6R)-6beta-hydroxy-1,4,5,6-tetrahydronicotinamide-adenine-dinucleotide 6-epimerase
   (R)-NADHX => (S)-NADHX  (cytosol)
   Genes: THAPSDRAFT_30178

Subsystem: NADH repair (prokaryotes)